AGORA2 Streptococcus mutans N3209: Glycerophospholipid metabolism
Organism: Streptococcus mutans N3209
130 reactions and 37 genes.

1. 14-methyl-hexa-decanoyl-ACP[acyl-carrier-protein] transferase (AIHPDCOATA), EC 2.3.1.180
   14-methyl-hexa-decanoyl-ACP + CoA <-> acyl carrier protein + fa12coa,Anteiso-C17:0 CoA Anteisoheptadecanoyl-CoA  (cytosol)
   Genes: SMU75_RS07505 or WP_002271043.1 or SMU75_RS06380

2. 2-methylbutanoyl-CoA[acyl-carrier-protein] transferase (2MBCOATA), EC 2.3.1.180
   2-methylbutanoyl-CoA(4-) + acyl carrier protein <-> 2-methylbutanoyl-ACP,2-methylbutyryl-ACP + CoA  (cytosol)
   Genes: SMU75_RS06380 or WP_002271043.1 or SMU75_RS07505

3. 12-methyl-tetra-decanoyl-ACP[acyl-carrier-protein] transferase (AIPDCOATA), EC 2.3.1.180
   12-methyl-tetra-decanoyl-ACP + CoA <-> acyl carrier protein + fa4coa,Anteiso-C15:0 CoA Anteisopentadecanoyl-CoA  (cytosol)
   Genes: SMU75_RS06380 or WP_002271043.1 or SMU75_RS07505

4. 2-methylpropionyl-CoA[acyl-carrier-protein] transferase (IBCOATA), EC 2.3.1.180
   acyl carrier protein + isobutyryl-CoA(4-) <-> 2-methylpropionyl-ACP,isobutyryl-ACP + CoA  (cytosol)
   Genes: SMU75_RS07505 or SMU75_RS06380 or WP_002271043.1

5. 14-methyl-pentadecanoyl-ACP[acyl-carrier-protein] transferase (IHDCOATA), EC 2.3.1.180
   14-methyl-pentadecanoyl-ACP + CoA <-> acyl carrier protein + fa6coa,Iso-C16:0 CoA Isohexadecanoyl-CoA  (cytosol)
   Genes: SMU75_RS07505 or SMU75_RS06380 or WP_002271043.1

6. 15-methyl-hexa-decanoyl-ACP[acyl-carrier-protein] transferase (IHPDCOATA), EC 2.3.1.180
   15-methyl-hexa-decanoyl-ACP + CoA <-> acyl carrier protein + fa11coa, Iso-C17:0 CoA Isoheptadecanoyl-CoA  (cytosol)
   Genes: SMU75_RS07505 or SMU75_RS06380 or WP_002271043.1

7. 13-methyl-tetra-decanoyl-ACP[acyl-carrier-protein] transferase (IPDCOATA), EC 2.3.1.180
   13-methyl-tetra-decanoyl-ACP + CoA <-> acyl carrier protein + fa3coa,Iso-C15:0 CoA Isopentadecanoyl-CoA  (cytosol)
   Genes: SMU75_RS06380 or WP_002271043.1 or SMU75_RS07505

8. 12-methyl-tridecanoyl-ACP[acyl-carrier-protein] transferase (ITDCOATA), EC 2.3.1.180
   12-methyl-tridecanoyl-ACP + CoA <-> acyl carrier protein + fa1coa,Iso-C14:0 CoA Isotetradecanoyl-CoA  (cytosol)
   Genes: WP_002271043.1 or SMU75_RS06380 or SMU75_RS07505

9. 3-methylbutanoyl-CoA[acyl-carrier-protein] transferase (IVCOATA), EC 2.3.1.180
   acyl carrier protein + Isovaleryl-CoA <-> 3-methylbutanoyl-ACP,isovaleryl-ACP + CoA  (cytosol)
   Genes: SMU75_RS06380 or WP_002271043.1 or SMU75_RS07505

10. hexadecanoyl-ACP[acyl-carrier-protein] transferase (PMTCOATA), EC 2.3.1.180
   CoA + Palmitoyl-ACP (n-C16:0ACP) <-> acyl carrier protein + Palmitoyl-CoA (n-C16:0CoA)  (cytosol)
   Genes: SMU75_RS07505 or WP_002271043.1 or SMU75_RS06380

11. stearyl-ACP[acyl-carrier-protein] transferase (STCOATA), EC 2.3.1.180
   CoA + Octadecanoyl-ACP (n-C18:0ACP) <-> acyl carrier protein + Stearoyl-CoA (n-C18:0CoA)  (cytosol)
   Genes: SMU75_RS07505 or WP_002271043.1 or SMU75_RS06380

12. tetradecanoyl-ACP[acyl-carrier-protein] transferase (TDCOATA), EC 2.3.1.180
   CoA + Myristoyl-ACP (n-C14:0ACP) <-> acyl carrier protein + Tetradecanoyl-CoA (n-C14:0CoA)  (cytosol)
   Genes: SMU75_RS07505 or SMU75_RS06380 or WP_002271043.1

13. myristoyl-1-acylglycerol-3-phosphate O-acyltransferase (ACOAAGPAT140), EC 2.3.1.51
   1-tetradecanoyl-sn-glycerol 3-phosphate + Tetradecanoyl-CoA (n-C14:0CoA) -> CoA + 1,2-ditetradecanoyl-sn-glycerol 3-phosphate  (cytosol)
   Genes: WP_002289480.1 or SMU75_RS06050

14. CDP-diacylglycerol synthetase (n-C14:0) (DASYN140), EC 2.7.7.41
   CTP + H+ + 1,2-ditetradecanoyl-sn-glycerol 3-phosphate -> CDP-1,2-ditetradecanoylglycerol + Diphosphate  (cytosol)
   Genes: SMU75_RS01560 or I6L88_RS00795 [WP_002263519.1]

15. Phosphatidylglycerol synthase (n-C14:0) (PGSA140), EC 2.7.8.5
   CDP-1,2-ditetradecanoylglycerol + Glycerol 3-phosphate -> CMP + H+ + Phosphatidylglycerophosphate (ditetradecanoyl, n-C14:0)  (cytosol)
   Genes: SMU75_RS08520 or WP_002262451.1

16. phosphatidylglycerol phosphate phosphatase (n-C14:0) (PGPP140), EC 3.1.3.27
   H2O + Phosphatidylglycerophosphate (ditetradecanoyl, n-C14:0) -> Phosphatidylglycerol (ditetradecanoyl, n-C14:0) + phosphate  (cytosol)
   Genes: SMU75_RS03210

17. myristoyl-cardiolipin synthase (CLPNS140), EC 2.7.8.-
   2 Phosphatidylglycerol (ditetradecanoyl, n-C14:0) <-> cardiolipin (tetratetradecanoyl, n-C14:0) + Glycerol  (cytosol)
   Genes: SMU75_RS04675

18. palmitoyl-cardiolipin synthase (CLPNS160), EC 2.7.8.-
   2 Phosphatidylglycerol (dihexadecanoyl, n-C16:0) <-> cardiolipin (tetrahexadecanoyl, n-C16:0) + Glycerol  (cytosol)
   Genes: SMU75_RS04675

19. stearoyl-cardiolipin synthase (CLPNS180), EC 2.7.8.-
   2 Phosphatidylglycerol (dioctadecanoyl, n-C18:0) <-> cardiolipin (tetraoctadecanoyl, n-C18:0) + Glycerol  (cytosol)
   Genes: SMU75_RS04675

20. anteisopentadecanoyl-cardiolipin synthase (CLPNSAI15), EC 2.7.8.-
   2 Phosphatidylglycerol (12-methyl-tetradecanoyl, anteiso-C15) <-> cardiolipin (12-methyl-tetradecanoyl, anteiso-C15) + Glycerol  (cytosol)
   Genes: SMU75_RS04675

21. anteisoheptadecanoyl-cardiolipin synthase (CLPNSAI17), EC 2.7.8.-
   2 Phosphatidylglycerol (14-methyl-hexadecanoyl, anteiso-C17) <-> cardiolipin (14-methyl-hexadecanoyl, anteiso-C17) + Glycerol  (cytosol)
   Genes: SMU75_RS04675

22. isotetradecanoyl-cardiolipin synthase (CLPNSI14), EC 2.7.8.-
   2 Phosphatidylglycerol (12-methyltridecanoyl, iso-C14) <-> cardiolipin (12-methyl-tridecanoyl, iso-C14) + Glycerol  (cytosol)
   Genes: SMU75_RS04675

23. isopentadecanoyl-cardiolipin synthase (CLPNSI15), EC 2.7.8.-
   2 Phosphatidylglycerol (13-methyltetradecanoyl, iso-C15) <-> cardiolipin (13-methyl-tetradecanoyl, iso-C15) + Glycerol  (cytosol)
   Genes: SMU75_RS04675

24. isohexadecanoyl-cardiolipin synthase (CLPNSI16), EC 2.7.8.-
   2 Phosphatidylglycerol (14-methylpentadecanoyl, iso-C16) <-> cardiolipin (14-methyl-pentadecanoyl, iso-C16) + Glycerol  (cytosol)
   Genes: SMU75_RS04675

25. isoheptadecanoyl-cardiolipin synthase (CLPNSI17), EC 2.7.8.-
   2 Phosphatidylglycerol (15-methyl-hexadecanoyl, iso-C17) <-> cardiolipin (15-methyl-hexadecanoyl, iso-C17) + Glycerol  (cytosol)
   Genes: SMU75_RS04675

26. Glycerol dehydrogenase (GLYCDx), EC 1.1.1.6
   Glycerol + NAD+ -> glycerone + H+ + NADH  (cytosol)
   Genes: (I6L88_RS06615 [WP_002263029.1] or SMU75_RS06645 or I6L88_RS03000 [WP_002263718.1] or SMU75_RS05790) or (SMU75_RS05790 or I6L88_RS03000 [WP_002263718.1] or SMU75_RS06645 or I6L88_RS06615 [WP_002263029.1])

27. stearoyl-1-acylglycerol-3-phosphate O-acyltransferase (ACOAAGPAT180), EC 2.3.1.51
   1-octadecanoyl-sn-glycerol 3-phosphate + Stearoyl-CoA (n-C18:0CoA) -> CoA + 1,2-dioctadecanoyl-sn-glycerol 3-phosphate  (cytosol)
   Genes: SMU75_RS06050 or WP_002289480.1

28. CDP-diacylglycerol synthetase (n-C18:0) (DASYN180), EC 2.7.7.41
   CTP + H+ + 1,2-dioctadecanoyl-sn-glycerol 3-phosphate -> CDP-1,2-dioctadecanoylglycerol + Diphosphate  (cytosol)
   Genes: I6L88_RS00795 [WP_002263519.1] or SMU75_RS01560

29. Phosphatidylglycerol synthase (n-C18:0) (PGSA180), EC 2.7.8.5
   CDP-1,2-dioctadecanoylglycerol + Glycerol 3-phosphate -> CMP + H+ + Phosphatidylglycerophosphate (dioctadecanoyl, n-C18:0)  (cytosol)
   Genes: WP_002262451.1 or SMU75_RS08520

30. phosphatidylglycerol phosphate phosphatase (n-C18:0) (PGPP180), EC 3.1.3.27
   H2O + Phosphatidylglycerophosphate (dioctadecanoyl, n-C18:0) -> Phosphatidylglycerol (dioctadecanoyl, n-C18:0) + phosphate  (cytosol)
   Genes: SMU75_RS03210

31. Phosphatidylserine syntase (n-C18:0) (PSSA180), EC 2.7.8.8
   CDP-1,2-dioctadecanoylglycerol + L-serine -> CMP + H+ + phosphatidylserine (dioctadecanoyl, n-C18:0)  (cytosol)

32. Phosphatidylserine decarboxylase (n-C18:0) (PSD180), EC 4.1.1.65
   H+ + phosphatidylserine (dioctadecanoyl, n-C18:0) -> CO2 + phosphatidylethanolamine (dioctadecanoyl, n-C18:0)  (cytosol)

33. Phosphatidate phosphatase (n-C18:0) (PAPA180), EC 3.1.3.4
   H2O + 1,2-dioctadecanoyl-sn-glycerol 3-phosphate -> 1,2-Diacyl-sn-glycerol (dioctadecanoyl, n-C18:0) + phosphate  (cytosol)

34. diacylglycerol kinase (n-C18:0) (DAGK180), EC 2.7.1.107
   1,2-Diacyl-sn-glycerol (dioctadecanoyl, n-C18:0) + ATP -> ADP + H+ + 1,2-dioctadecanoyl-sn-glycerol 3-phosphate  (cytosol)
   Genes: I6L88_RS02015 [WP_002262954.1] or SMU75_RS07990

35. palmitoyl-1-acylglycerol-3-phosphate O-acyltransferase (ACOAAGPAT160), EC 2.3.1.51
   1-hexadecanoyl-sn-glycerol 3-phosphate + Palmitoyl-CoA (n-C16:0CoA) -> CoA + 1,2-dihexadecanoyl-sn-glycerol 3-phosphate  (cytosol)
   Genes: WP_002289480.1 or SMU75_RS06050

36. CDP-diacylglycerol synthetase (n-C16:0) (DASYN160), EC 2.7.7.41
   CTP + H+ + 1,2-dihexadecanoyl-sn-glycerol 3-phosphate -> CDP-1,2-dihexadecanoylglycerol + Diphosphate  (cytosol)
   Genes: I6L88_RS00795 [WP_002263519.1] or SMU75_RS01560

37. Phosphatidylglycerol synthase (n-C16:0) (PGSA160), EC 2.7.8.5
   CDP-1,2-dihexadecanoylglycerol + Glycerol 3-phosphate -> CMP + H+ + Phosphatidylglycerophosphate (dihexadecanoyl, n-C16:0)  (cytosol)
   Genes: WP_002262451.1 or SMU75_RS08520

38. phosphatidylglycerol phosphate phosphatase (n-C16:0) (PGPP160), EC 3.1.3.27
   H2O + Phosphatidylglycerophosphate (dihexadecanoyl, n-C16:0) -> Phosphatidylglycerol (dihexadecanoyl, n-C16:0) + phosphate  (cytosol)
   Genes: SMU75_RS03210

39. isotetradecanoyl-1-acylglycerol-3-phosphate O-acyltransferase (ACOAAGPATI14), EC 2.3.1.51
   1-isotetradecanoyl-sn-glycerol 3-phosphate (12-methyl-tridecanoyl, iso-C14) + fa1coa,Iso-C14:0 CoA Isotetradecanoyl-CoA -> CoA + H+ + 1,2-diisotetradecanoyl-sn-glycerol 3-phosphate (12-methyl-tridecanoyl, iso-C14)  (cytosol)
   Genes: SMU75_RS06050 or WP_002289480.1

40. isotetradecanoyl-phosphatidate cytidylyltransferase (DASYNI14), EC 2.7.7.41
   CTP + H+ + 1,2-diisotetradecanoyl-sn-glycerol 3-phosphate (12-methyl-tridecanoyl, iso-C14) -> CDP-1,2-diisotetradecanoylglycerol (12-methyl-tridecanoyl, iso-C14) + Diphosphate  (cytosol)
   Genes: I6L88_RS00795 [WP_002263519.1] or SMU75_RS01560

41. isotetradecanoyl-CDPdiacylglycerolsn-glycerol-3-phosphate 3-phosphatidyltransferase (PGSAI14), EC 2.7.8.5
   CDP-1,2-diisotetradecanoylglycerol (12-methyl-tridecanoyl, iso-C14) + Glycerol 3-phosphate -> CMP + H+ + Phosphatidylglycerophosphate (12-methyltridecanoyl, iso-C14)  (cytosol)
   Genes: WP_002262451.1 or SMU75_RS08520

42. isotetradecanoyl-Phosphatidylglycerophosphate phosphohydrolase (PGPPI14), EC 3.1.3.27
   H2O + Phosphatidylglycerophosphate (12-methyltridecanoyl, iso-C14) -> Phosphatidylglycerol (12-methyltridecanoyl, iso-C14) + phosphate  (cytosol)
   Genes: SMU75_RS03210

43. isotetradecanoyl-glycerol-3-phosphate O-acyltransferase (G3PATI14), EC 2.3.1.15
   Glycerol 3-phosphate + H+ + fa1coa,Iso-C14:0 CoA Isotetradecanoyl-CoA -> 1-isotetradecanoyl-sn-glycerol 3-phosphate (12-methyl-tridecanoyl, iso-C14) + CoA  (cytosol)
   Genes: plsY [WP_002280377.1] or (SMU75_RS07415 and SMU75_RS03395)

44. isopentadecanoyl-1-acylglycerol-3-phosphate O-acyltransferase (ACOAAGPATI15), EC 2.3.1.51
   1-isopentadecanoyl-sn-glycerol 3-phosphate (13-methyl-tetradecanoyl, iso-C15) + fa3coa,Iso-C15:0 CoA Isopentadecanoyl-CoA -> CoA + H+ + 1,2-diisopentadecanoyl-sn-glycerol 3-phosphate (13-methyl-tetradecanoyl, iso-C15)  (cytosol)
   Genes: SMU75_RS06050 or WP_002289480.1

45. isopentadecanoyl-phosphatidate cytidylyltransferase (DASYNI15), EC 2.7.7.41
   CTP + H+ + 1,2-diisopentadecanoyl-sn-glycerol 3-phosphate (13-methyl-tetradecanoyl, iso-C15) -> CDP-1,2-diisopentadecanoylglycerol (13-methyl-tetradecanoyl, iso-C15) + Diphosphate  (cytosol)
   Genes: SMU75_RS01560 or I6L88_RS00795 [WP_002263519.1]

46. isopentadecanoyl-CDPdiacylglycerolsn-glycerol-3-phosphate 3-phosphatidyltransferase (PGSAI15), EC 2.7.8.5
   CDP-1,2-diisopentadecanoylglycerol (13-methyl-tetradecanoyl, iso-C15) + Glycerol 3-phosphate -> CMP + H+ + Phosphatidylglycerophosphate (13-methyltetradecanoyl, iso-C15)  (cytosol)
   Genes: SMU75_RS08520 or WP_002262451.1

47. isopentadecanoyl-Phosphatidylglycerophosphate phosphohydrolase (PGPPI15), EC 3.1.3.27
   H2O + Phosphatidylglycerophosphate (13-methyltetradecanoyl, iso-C15) -> Phosphatidylglycerol (13-methyltetradecanoyl, iso-C15) + phosphate  (cytosol)
   Genes: SMU75_RS03210

48. isopentadecanoyl-glycerol-3-phosphate O-acyltransferase (G3PATI15), EC 2.3.1.15
   Glycerol 3-phosphate + H+ + fa3coa,Iso-C15:0 CoA Isopentadecanoyl-CoA -> 1-isopentadecanoyl-sn-glycerol 3-phosphate (13-methyl-tetradecanoyl, iso-C15) + CoA  (cytosol)
   Genes: plsY [WP_002280377.1] or (SMU75_RS07415 and SMU75_RS03395)

49. isoheptadecanoyl-1-acylglycerol-3-phosphate O-acyltransferase (ACOAAGPATI17), EC 2.3.1.51
   1-isoheptadecanoyl-sn-glycerol 3-phosphate (15-methyl-hexadecanoyl, iso-C17) + fa11coa, Iso-C17:0 CoA Isoheptadecanoyl-CoA -> CoA + 1,2-diisoheptadecanoyl-sn-glycerol 3-phosphate (15-methyl-hexadecanoyl, iso-C17)  (cytosol)
   Genes: SMU75_RS06050 or WP_002289480.1

50. isoheptadecanoyl-phosphatidate cytidylyltransferase (DASYNI17), EC 2.7.7.41
   CTP + H+ + 1,2-diisoheptadecanoyl-sn-glycerol 3-phosphate (15-methyl-hexadecanoyl, iso-C17) -> CDP-1,2-diisoheptadecanoylglycerol (15-methyl-hexadecanoyl, iso-C17) + Diphosphate  (cytosol)
   Genes: SMU75_RS01560 or I6L88_RS00795 [WP_002263519.1]

51. isoheptadecanoyl-CDPdiacylglycerolsn-glycerol-3-phosphate 3-phosphatidyltransferase (PGSAI17), EC 2.7.8.5
   CDP-1,2-diisoheptadecanoylglycerol (15-methyl-hexadecanoyl, iso-C17) + Glycerol 3-phosphate -> CMP + H+ + Phosphatidylglycerophosphate (15-methyl-hexadecanoyl, iso-C17)  (cytosol)
   Genes: SMU75_RS08520 or WP_002262451.1

52. isoheptadecanoyl-Phosphatidylglycerophosphate phosphohydrolase (PGPPI17), EC 3.1.3.27
   H2O + Phosphatidylglycerophosphate (15-methyl-hexadecanoyl, iso-C17) -> Phosphatidylglycerol (15-methyl-hexadecanoyl, iso-C17) + phosphate  (cytosol)
   Genes: SMU75_RS03210

53. isoheptadecanoyl-CDPdiacylglycerol-serine O-phosphatidyltransferase (PSSAI17), EC 2.7.8.8
   CDP-1,2-diisoheptadecanoylglycerol (15-methyl-hexadecanoyl, iso-C17) + L-serine -> CMP + H+ + Phosphatidylserine (15-methyl-hexadecanoyl, iso-C17)  (cytosol)

54. isoheptadecanoyl-phosphatidylserine decarboxylase (PSDI17), EC 4.1.1.65
   H+ + Phosphatidylserine (15-methyl-hexadecanoyl, iso-C17) -> CO2 + Phosphatidylethanolamine (15-methyl-hexadecanoyl, iso-C17)  (cytosol)

55. isoheptadecanoyl-phosphatidic acid phosphatase (PAI17P), EC 3.1.3.4
   H2O + 1,2-diisoheptadecanoyl-sn-glycerol 3-phosphate (15-methyl-hexadecanoyl, iso-C17) -> 1,2-Diisoheptadecanoyl-sn-glycerol + phosphate  (cytosol)

56. isoheptadecanoyl-Diacylglycerol kinase (IHDGK), EC 2.7.1.107
   1,2-Diisoheptadecanoyl-sn-glycerol + ATP -> ADP + H+ + 1,2-diisoheptadecanoyl-sn-glycerol 3-phosphate (15-methyl-hexadecanoyl, iso-C17)  (cytosol)
   Genes: SMU75_RS07990 or I6L88_RS02015 [WP_002262954.1]

57. isoheptadecanoyl-glycerol-3-phosphate O-acyltransferase (G3PATI17), EC 2.3.1.15
   Glycerol 3-phosphate + fa11coa, Iso-C17:0 CoA Isoheptadecanoyl-CoA -> 1-isoheptadecanoyl-sn-glycerol 3-phosphate (15-methyl-hexadecanoyl, iso-C17) + CoA  (cytosol)
   Genes: plsY [WP_002280377.1] or (SMU75_RS03395 and SMU75_RS07415)

58. isohexadecanoyl-1-acylglycerol-3-phosphate O-acyltransferase (ACOAAGPATI16), EC 2.3.1.51
   1-isohexadecanoyl-sn-glycerol 3-phosphate (14-methyl-pentadecanoyl, iso-C16) + fa6coa,Iso-C16:0 CoA Isohexadecanoyl-CoA -> CoA + H+ + 1,2-diisohexadecanoyl-sn-glycerol 3-phosphate (14-methyl-pentadecanoyl, iso-C16)  (cytosol)
   Genes: SMU75_RS06050 or WP_002289480.1

59. isohexadecanoyl-phosphatidate cytidylyltransferase (DASYNI16), EC 2.7.7.41
   CTP + H+ + 1,2-diisohexadecanoyl-sn-glycerol 3-phosphate (14-methyl-pentadecanoyl, iso-C16) -> CDP-1,2-diisohexadecanoylglycerol (14-methyl-pentadecanoyl, iso-C16) + Diphosphate  (cytosol)
   Genes: I6L88_RS00795 [WP_002263519.1] or SMU75_RS01560

60. isohexadecanoyl-CDPdiacylglycerolsn-glycerol-3-phosphate 3-phosphatidyltransferase (PGSAI16), EC 2.7.8.5
   CDP-1,2-diisohexadecanoylglycerol (14-methyl-pentadecanoyl, iso-C16) + Glycerol 3-phosphate -> CMP + H+ + Phosphatidylglycerophosphate (14-methylpentadecanoyl, iso-C16)  (cytosol)
   Genes: SMU75_RS08520 or WP_002262451.1

61. isohexadecanoyl-Phosphatidylglycerophosphate phosphohydrolase (PGPPI16), EC 3.1.3.27
   H2O + Phosphatidylglycerophosphate (14-methylpentadecanoyl, iso-C16) -> Phosphatidylglycerol (14-methylpentadecanoyl, iso-C16) + phosphate  (cytosol)
   Genes: SMU75_RS03210

62. isohexadecanoyl-glycerol-3-phosphate O-acyltransferase (G3PATI16), EC 2.3.1.15
   Glycerol 3-phosphate + H+ + fa6coa,Iso-C16:0 CoA Isohexadecanoyl-CoA -> 1-isohexadecanoyl-sn-glycerol 3-phosphate (14-methyl-pentadecanoyl, iso-C16) + CoA  (cytosol)
   Genes: plsY [WP_002280377.1] or (SMU75_RS07415 and SMU75_RS03395)

63. anteisopentadecanoyl-1-acylglycerol-3-phosphate O-acyltransferase (ACOAAGPATAI15), EC 2.3.1.51
   1-anteisopentadecanoyl-sn-glycerol 3-phosphate (12-methyl-tetradecanoyl, anteiso-C15) + fa4coa,Anteiso-C15:0 CoA Anteisopentadecanoyl-CoA -> CoA + H+ + 1,2-dianteisopentadecanoyl-sn-glycerol 3-phosphate (12-methyl-tetradecanoyl, anteiso-C15)  (cytosol)
   Genes: WP_002289480.1 or SMU75_RS06050

64. anteisopentadecanoyl-phosphatidate cytidylyltransferase (DASYNAI15), EC 2.7.7.41
   CTP + H+ + 1,2-dianteisopentadecanoyl-sn-glycerol 3-phosphate (12-methyl-tetradecanoyl, anteiso-C15) -> CDP-1,2-dianteisopentadecanoylglycerol (12-methyl-tetradecanoyl, anteiso-C15) + Diphosphate  (cytosol)
   Genes: I6L88_RS00795 [WP_002263519.1] or SMU75_RS01560

65. anteisopentadecanoyl-CDPdiacylglycerolsn-glycerol-3-phosphate 3-phosphatidyltransferase (PGSAAI15), EC 2.7.8.5
   CDP-1,2-dianteisopentadecanoylglycerol (12-methyl-tetradecanoyl, anteiso-C15) + Glycerol 3-phosphate -> CMP + H+ + Phosphatidylglycerophosphate (12-methyl-tetradecanoyl, anteiso-C15)  (cytosol)
   Genes: SMU75_RS08520 or WP_002262451.1

66. anteisopentadecanoyl-Phosphatidylglycerophosphate phosphohydrolase (PGPPAI15), EC 3.1.3.27
   H2O + Phosphatidylglycerophosphate (12-methyl-tetradecanoyl, anteiso-C15) -> Phosphatidylglycerol (12-methyl-tetradecanoyl, anteiso-C15) + phosphate  (cytosol)
   Genes: SMU75_RS03210

67. anteisopentadecanoyl-glycerol-3-phosphate O-acyltransferase (G3PATAI15), EC 2.3.1.15
   fa4coa,Anteiso-C15:0 CoA Anteisopentadecanoyl-CoA + Glycerol 3-phosphate + H+ -> 1-anteisopentadecanoyl-sn-glycerol 3-phosphate (12-methyl-tetradecanoyl, anteiso-C15) + CoA  (cytosol)
   Genes: plsY [WP_002280377.1] or (SMU75_RS03395 and SMU75_RS07415)

68. anteisoheptadecanoyl-1-acylglycerol-3-phosphate O-acyltransferase (ACOAAGPATAI17), EC 2.3.1.51
   1-anteisoheptadecanoyl-sn-glycerol 3-phosphate (14-methyl-hexadecanoyl, anteiso-C17) + fa12coa,Anteiso-C17:0 CoA Anteisoheptadecanoyl-CoA -> CoA + 1,2-dianteisoheptadecanoyl-sn-glycerol 3-phosphate (14-methyl-hexadecanoyl, anteiso-C17)  (cytosol)
   Genes: WP_002289480.1 or SMU75_RS06050

69. anteisoheptadecanoyl-phosphatidate cytidylyltransferase (DASYNAI17), EC 2.7.7.41
   CTP + H+ + 1,2-dianteisoheptadecanoyl-sn-glycerol 3-phosphate (14-methyl-hexadecanoyl, anteiso-C17) -> CDP-1,2-dianteisoheptadecanoylglycerol (14-methyl-hexadecanoyl, anteiso-C17) + Diphosphate  (cytosol)
   Genes: I6L88_RS00795 [WP_002263519.1] or SMU75_RS01560

70. anteisoheptadecanoyl-CDPdiacylglycerolsn-glycerol-3-phosphate 3-phosphatidyltransferase (PGSAAI17), EC 2.7.8.5
   CDP-1,2-dianteisoheptadecanoylglycerol (14-methyl-hexadecanoyl, anteiso-C17) + Glycerol 3-phosphate -> CMP + H+ + Phosphatidylglycerophosphate (14-methyl-hexadecanoyl, anteiso-C17)  (cytosol)
   Genes: WP_002262451.1 or SMU75_RS08520

71. anteisoheptadecanoyl-Phosphatidylglycerophosphate phosphohydrolase (PGPPAI17), EC 3.1.3.27
   H2O + Phosphatidylglycerophosphate (14-methyl-hexadecanoyl, anteiso-C17) -> Phosphatidylglycerol (14-methyl-hexadecanoyl, anteiso-C17) + phosphate  (cytosol)
   Genes: SMU75_RS03210

72. anteisoheptadecanoyl-CDPdiacylglycerol-serine O-phosphatidyltransferase (PSSAAI17), EC 2.7.8.8
   CDP-1,2-dianteisoheptadecanoylglycerol (14-methyl-hexadecanoyl, anteiso-C17) + L-serine -> CMP + H+ + Phosphatidylserine (14-methyl-hexadecanoyl, anteiso-C17)  (cytosol)

73. anteisoheptadecanoyl-phosphatidylserine decarboxylase (PSDAI17), EC 4.1.1.65
   H+ + Phosphatidylserine (14-methyl-hexadecanoyl, anteiso-C17) -> CO2 + Phosphatidylethanolamine (14-methyl-hexadecanoyl, anteiso-C17)  (cytosol)

74. anteisoheptadecanoyl-phosphatidic acid phosphatase (PAAI17P), EC 3.1.3.4
   H2O + 1,2-dianteisoheptadecanoyl-sn-glycerol 3-phosphate (14-methyl-hexadecanoyl, anteiso-C17) -> 1,2-Dianteisoheptadecanoyl-sn-glycerol + phosphate  (cytosol)

75. anteisoheptadecanoyl-UDP-glucosyltransferase (monoglucosyl) (AIHDUDPMG)
   1,2-Dianteisoheptadecanoyl-sn-glycerol + UDPglucose <-> H+ + Monoglucosyl-1,2 dianteisoheptadecanoylglycerol + UDP  (cytosol)

76. anteisoheptadecanoyl-UDP-glucosyltransferase (diglucosyl) (AIHDUPDG)
   Monoglucosyl-1,2 dianteisoheptadecanoylglycerol + UDPglucose <-> Diglucosyl-1,2 dianteisoheptadecanoylglycerol + H+ + UDP  (cytosol)

77. anteisoheptadecanoyl-Diacylglycerol kinase (IAHDGK), EC 2.7.1.107
   1,2-Dianteisoheptadecanoyl-sn-glycerol + ATP -> ADP + H+ + 1,2-dianteisoheptadecanoyl-sn-glycerol 3-phosphate (14-methyl-hexadecanoyl, anteiso-C17)  (cytosol)
   Genes: SMU75_RS07990 or I6L88_RS02015 [WP_002262954.1]

78. anteisoheptadecanoyl-glycerol-3-phosphate O-acyltransferase (G3PATAI17), EC 2.3.1.15
   fa12coa,Anteiso-C17:0 CoA Anteisoheptadecanoyl-CoA + Glycerol 3-phosphate -> 1-anteisoheptadecanoyl-sn-glycerol 3-phosphate (14-methyl-hexadecanoyl, anteiso-C17) + CoA  (cytosol)
   Genes: plsY [WP_002280377.1] or (SMU75_RS03395 and SMU75_RS07415)

79. apolipoprotein N acyl transferase (APAT), EC 2.3.1.-
   Acetyl-CoA + H2O + 2,3,4,5-Tetrahydrodipicolinate <-> N Acetyl L 2 amino 6 oxopimelate + CoA  (cytosol)
   Genes: 857125.3.389.peg

80. 6-carboxyhexanoate-CoA ligase (CHCOAL), EC 6.2.1.14
   ATP + CoA + Pimelate -> AMP + Pimeloyl-CoA + Diphosphate  (cytosol)

81. diacylglycerol kinase (n-C12:0) (DAGK120), EC 2.7.1.107
   1,2-Diacyl-sn-glycerol (didodecanoyl, n-C12:0) + ATP -> ADP + H+ + 1,2-didodecanoyl-sn-glycerol 3-phosphate  (cytosol)
   Genes: SMU75_RS07990 or I6L88_RS02015 [WP_002262954.1]

82. CDP-diacylglycerol synthetase (n-C12:0) (DASYN120), EC 2.7.7.41
   CTP + H+ + 1,2-didodecanoyl-sn-glycerol 3-phosphate -> CDP-1,2-didodecanoylglycerol + Diphosphate  (cytosol)
   Genes: SMU75_RS01560 or I6L88_RS00795 [WP_002263519.1]

83. Phosphatidylglycerol synthase (n-C12:0) (PGSA120), EC 2.7.8.5
   CDP-1,2-didodecanoylglycerol + Glycerol 3-phosphate -> CMP + H+ + Phosphatidylglycerophosphate (didodecanoyl, n-C12:0)  (cytosol)
   Genes: SMU75_RS08520 or WP_002262451.1

84. phosphatidylglycerol phosphate phosphatase (n-C14:0) (PGPP120), EC 3.1.3.27
   H2O + Phosphatidylglycerophosphate (didodecanoyl, n-C12:0) -> Phosphatidylglycerol (didodecanoyl, n-C12:0) + phosphate  (cytosol)
   Genes: SMU75_RS03210

85. diacylglycerol kinase (n-C14:0) (DAGK140), EC 2.7.1.107
   1,2-Diacyl-sn-glycerol (ditetradecanoyl, n-C14:0) + ATP -> ADP + H+ + 1,2-ditetradecanoyl-sn-glycerol 3-phosphate  (cytosol)
   Genes: I6L88_RS02015 [WP_002262954.1] or SMU75_RS07990

86. diacylglycerol kinase (n-C14:1) (DAGK141), EC 2.7.1.107
   1,2-Diacyl-sn-glycerol (ditetradec-7-enoyl, n-C14:1) + ATP -> ADP + H+ + 1,2-ditetradec-7-enoyl-sn-glycerol 3-phosphate  (cytosol)
   Genes: SMU75_RS07990 or I6L88_RS02015 [WP_002262954.1]

87. CDP-diacylglycerol synthetase (n-C14:1) (DASYN141), EC 2.7.7.41
   CTP + H+ + 1,2-ditetradec-7-enoyl-sn-glycerol 3-phosphate -> CDP-1,2-ditetradec-7-enoylglycerol + Diphosphate  (cytosol)
   Genes: I6L88_RS00795 [WP_002263519.1] or SMU75_RS01560

88. Phosphatidylglycerol synthase (n-C14:1) (PGSA141), EC 2.7.8.5
   CDP-1,2-ditetradec-7-enoylglycerol + Glycerol 3-phosphate -> CMP + H+ + Phosphatidylglycerophosphate (ditetradec-7-enoyl, n-C14:1)  (cytosol)
   Genes: SMU75_RS08520 or WP_002262451.1

89. phosphatidylglycerol phosphate phosphatase (n-C14:1) (PGPP141), EC 3.1.3.27
   H2O + Phosphatidylglycerophosphate (ditetradec-7-enoyl, n-C14:1) -> Phosphatidylglycerol (ditetradec-7-enoyl, n-C14:1) + phosphate  (cytosol)
   Genes: SMU75_RS03210

90. diacylglycerol kinase (n-C16:0) (DAGK160), EC 2.7.1.107
   1,2-Diacyl-sn-glycerol (dihexadecanoyl, n-C16:0) + ATP -> ADP + H+ + 1,2-dihexadecanoyl-sn-glycerol 3-phosphate  (cytosol)
   Genes: SMU75_RS07990 or I6L88_RS02015 [WP_002262954.1]

91. diacylglycerol kinase (n-C16:1) (DAGK161), EC 2.7.1.107
   1,2-Diacyl-sn-glycerol (dihexadec-9-enoyl, n-C16:1) + ATP -> ADP + H+ + 1,2-dihexadec-9-enoyl-sn-glycerol 3-phosphate  (cytosol)
   Genes: I6L88_RS02015 [WP_002262954.1] or SMU75_RS07990

92. CDP-diacylglycerol synthetase (n-C16:1) (DASYN161), EC 2.7.7.41
   CTP + H+ + 1,2-dihexadec-9-enoyl-sn-glycerol 3-phosphate -> CDP-1,2-dihexadec-9-enoylglycerol + Diphosphate  (cytosol)
   Genes: SMU75_RS01560 or I6L88_RS00795 [WP_002263519.1]

93. Phosphatidylglycerol synthase (n-C16:1) (PGSA161), EC 2.7.8.5
   CDP-1,2-dihexadec-9-enoylglycerol + Glycerol 3-phosphate -> CMP + H+ + Phosphatidylglycerophosphate (dihexadec-9-enoyl, n-C16:1)  (cytosol)
   Genes: SMU75_RS08520 or WP_002262451.1

94. phosphatidylglycerol phosphate phosphatase (n-C16:1) (PGPP161), EC 3.1.3.27
   H2O + Phosphatidylglycerophosphate (dihexadec-9-enoyl, n-C16:1) -> Phosphatidylglycerol (dihexadec-9-enoyl, n-C16:1) + phosphate  (cytosol)
   Genes: SMU75_RS03210

95. diacylglycerol kinase (n-C18:1) (DAGK181), EC 2.7.1.107
   1,2-Diacyl-sn-glycerol (dioctadec-11-enoyl, n-C18:1) + ATP -> ADP + H+ + 1,2-dioctadec-11-enoyl-sn-glycerol 3-phosphate  (cytosol)
   Genes: SMU75_RS07990 or I6L88_RS02015 [WP_002262954.1]

96. CDP-diacylglycerol synthetase (n-C18:1) (DASYN181), EC 2.7.7.41
   CTP + H+ + 1,2-dioctadec-11-enoyl-sn-glycerol 3-phosphate -> CDP-1,2-dioctadec-11-enoylglycerol + Diphosphate  (cytosol)
   Genes: SMU75_RS01560 or I6L88_RS00795 [WP_002263519.1]

97. Phosphatidylglycerol synthase (n-C18:1) (PGSA181), EC 2.7.8.5
   CDP-1,2-dioctadec-11-enoylglycerol + Glycerol 3-phosphate -> CMP + H+ + Phosphatidylglycerophosphate (dioctadec-11-enoyl, n-C18:1)  (cytosol)
   Genes: SMU75_RS08520 or WP_002262451.1

98. phosphatidylglycerol phosphate phosphatase (n-C18:1) (PGPP181), EC 3.1.3.27
   H2O + Phosphatidylglycerophosphate (dioctadec-11-enoyl, n-C18:1) -> Phosphatidylglycerol (dioctadec-11-enoyl, n-C18:1) + phosphate  (cytosol)
   Genes: SMU75_RS03210

99. Ethanolamine-Phosphate Cytidylyltransferase (EPCTX), EC 2.7.7.14
   (2-Aminoethyl)phosphonate + CTP + H+ -> CMP-2-aminoethylphosphonate + Diphosphate  (cytosol)
   Genes: SMU75_RS01505

100. Glycerophosphodiester Phosphodiesterase (Glycerophosphocholine) (GPDDA1), EC 3.1.4.2, 3.1.4.46
   sn-Glycero-3-phosphocholine + H2O -> Choline + Glycerol 3-phosphate + H+  (cytosol)
   Genes: SMU75_RS01595 or WP_002351189.1 or SMU75_RS03475

101. Choline dehydrogenase (NADP) (CHOLDH)
   Choline + NADP+ <-> betaine aldehyde + H+ + NADPH  (cytosol)
   Genes: SMU75_RS03085 or SMU75_RS07180

102. Choline Kinase (CHOLK), EC 2.7.1.32
   ATP + Choline -> ADP + choline phosphate(1-) + H+  (cytosol)
   Genes: WP_002265109.1 or SMU75_RS01275

103. glycerol-3-phosphate acyltransferase (C12:0) (G3PAT120), EC 2.3.1.15
   Dodecanoyl-ACP (n-C12:0ACP) + Glycerol 3-phosphate -> 1-acyl-sn-glycerol 3-phosphate(2-) + acyl carrier protein  (cytosol)
   Genes: plsY [WP_002280377.1] or (SMU75_RS03395 and SMU75_RS07415)

104. 1-tetradecanoyl-sn-glycerol 3-phosphate O-acyltransferase (n-C12:0) (AGPAT120), EC 2.3.1.51
   1-acyl-sn-glycerol 3-phosphate(2-) + Dodecanoyl-ACP (n-C12:0ACP) -> acyl carrier protein + 1,2-didodecanoyl-sn-glycerol 3-phosphate  (cytosol)
   Genes: SMU75_RS06050 or WP_002289480.1

105. glycerol-3-phosphate acyltransferase (C14:0) (G3PAT140), EC 2.3.1.15
   Glycerol 3-phosphate + Myristoyl-ACP (n-C14:0ACP) -> 1-tetradecanoyl-sn-glycerol 3-phosphate + acyl carrier protein  (cytosol)
   Genes: plsY [WP_002280377.1] or (SMU75_RS03395 and SMU75_RS07415)

106. 1-tetradecanoyl-sn-glycerol 3-phosphate O-acyltransferase (n-C14:0) (AGPAT140), EC 2.3.1.51
   1-tetradecanoyl-sn-glycerol 3-phosphate + Myristoyl-ACP (n-C14:0ACP) -> acyl carrier protein + 1,2-ditetradecanoyl-sn-glycerol 3-phosphate  (cytosol)
   Genes: SMU75_RS06050 or WP_002289480.1

107. glycerol-3-phosphate acyltransferase (C14:1) (G3PAT141), EC 2.3.1.15
   Glycerol 3-phosphate + cis-tetradec-7-enoyl-[acyl-carrier protein] (n-C14:1) -> 1-tetradec-7-enoyl-sn-glycerol 3-phosphate + acyl carrier protein  (cytosol)
   Genes: plsY [WP_002280377.1] or (SMU75_RS07415 and SMU75_RS03395)

108. 1-tetradec-7-enoyl-sn-glycerol 3-phosphate O-acyltransferase (n-C14:1) (AGPAT141), EC 2.3.1.51
   1-tetradec-7-enoyl-sn-glycerol 3-phosphate + cis-tetradec-7-enoyl-[acyl-carrier protein] (n-C14:1) -> acyl carrier protein + 1,2-ditetradec-7-enoyl-sn-glycerol 3-phosphate  (cytosol)
   Genes: WP_002289480.1 or SMU75_RS06050

109. glycerol-3-phosphate acyltransferase (C16:0) (G3PAT160), EC 2.3.1.15
   Glycerol 3-phosphate + Palmitoyl-ACP (n-C16:0ACP) -> 1-hexadecanoyl-sn-glycerol 3-phosphate + acyl carrier protein  (cytosol)
   Genes: plsY [WP_002280377.1] or (SMU75_RS03395 and SMU75_RS07415)

110. 1-hexadecanoyl-sn-glycerol 3-phosphate O-acyltransferase (n-C16:0) (AGPAT160), EC 2.3.1.51
   1-hexadecanoyl-sn-glycerol 3-phosphate + Palmitoyl-ACP (n-C16:0ACP) -> acyl carrier protein + 1,2-dihexadecanoyl-sn-glycerol 3-phosphate  (cytosol)
   Genes: SMU75_RS06050 or WP_002289480.1

111. glycerol-3-phosphate acyltransferase (C16:1) (G3PAT161), EC 2.3.1.15
   Glycerol 3-phosphate + cis-hexadec-9-enoyl-[acyl-carrier protein] (n-C16:1) -> 1-hexadec-9-enoyl-sn-glycerol 3-phosphate + acyl carrier protein  (cytosol)
   Genes: plsY [WP_002280377.1] or (SMU75_RS03395 and SMU75_RS07415)

112. 1-hexadec-7-enoyl-sn-glycerol 3-phosphate O-acyltransferase (n-C16:1) (AGPAT161), EC 2.3.1.51
   1-hexadec-9-enoyl-sn-glycerol 3-phosphate + cis-hexadec-9-enoyl-[acyl-carrier protein] (n-C16:1) -> acyl carrier protein + 1,2-dihexadec-9-enoyl-sn-glycerol 3-phosphate  (cytosol)
   Genes: SMU75_RS06050 or WP_002289480.1

113. glycerol-3-phosphate acyltransferase (C18:0) (G3PAT180), EC 2.3.1.15
   Glycerol 3-phosphate + Octadecanoyl-ACP (n-C18:0ACP) -> 1-octadecanoyl-sn-glycerol 3-phosphate + acyl carrier protein  (cytosol)
   Genes: plsY [WP_002280377.1] or (SMU75_RS03395 and SMU75_RS07415)

114. 1-octadecanoyl-sn-glycerol 3-phosphate O-acyltransferase (n-C18:0) (AGPAT180), EC 2.3.1.51
   1-octadecanoyl-sn-glycerol 3-phosphate + Octadecanoyl-ACP (n-C18:0ACP) -> acyl carrier protein + 1,2-dioctadecanoyl-sn-glycerol 3-phosphate  (cytosol)
   Genes: WP_002289480.1 or SMU75_RS06050

115. glycerol-3-phosphate acyltransferase (C18:1) (G3PAT181), EC 2.3.1.15
   Glycerol 3-phosphate + cis-octadec-11-enoyl-[acyl-carrier protein] (n-C18:1) -> 1-octadec-11-enoyl-sn-glycerol 3-phosphate + acyl carrier protein  (cytosol)
   Genes: plsY [WP_002280377.1] or (SMU75_RS03395 and SMU75_RS07415)

116. 1-octadec-7-enoyl-sn-glycerol 3-phosphate O-acyltransferase (n-C18:1) (AGPAT181), EC 2.3.1.51
   1-octadec-11-enoyl-sn-glycerol 3-phosphate + cis-octadec-11-enoyl-[acyl-carrier protein] (n-C18:1) -> acyl carrier protein + 1,2-dioctadec-11-enoyl-sn-glycerol 3-phosphate  (cytosol)
   Genes: SMU75_RS06050 or WP_002289480.1

117. glycerol-3-phosphate cytidylyltransferase (G3PCT), EC 2.7.7.39
   CTP + Glycerol 3-phosphate + H+ -> CDPglycerol + Diphosphate  (cytosol)

118. Glycerol-3-Phosphate Dehydrogenase (NAD) (G3PD1), EC 1.1.1.94
   Glycerol 3-phosphate + NAD+ <-> Dihydroxyacetone phosphate + H+ + NADH  (cytosol)
   Genes: SMU75_RS02695 or SMU75_RS02695

119. Alkaline Phosphatase (ALKP), EC 3.1.3.1
   Dihydroxyacetone phosphate + H2O -> glycerone + phosphate  (cytosol)
   Genes: I6L88_RS05345 [WP_002267402.1]

120. Acyl-CoA:glycerone-phosphate O-acyltransferase (GPOAT)
   Acyl coenzyme A + Dihydroxyacetone phosphate <-> 1-acylglycerone 3-phosphate(2-) + CoA + H+  (cytosol)
   Genes: WP_002265202.1 or SMU75_RS08710

121. glycerol-3-phosphate dehydrogenase (NADP) (G3PD2), EC 1.1.1.94
   Glycerol 3-phosphate + NADP+ -> Dihydroxyacetone phosphate + H+ + NADPH  (cytosol)
   Genes: SMU75_RS02695 or SMU75_RS02695

122. Glycerophosphodiester phosphodiesterase (Glycerophosphoethanolamine) (GPDDA2), EC 3.1.4.46
   sn-Glycero-3-phosphoethanolamine + H2O -> Ethanolamine + Glycerol 3-phosphate + H+  (cytosol)
   Genes: SMU75_RS03475 or WP_002351189.1 or SMU75_RS01595

123. Glycerophosphodiester phosphodiesterase (Glycerophosphoglycerol) (GPDDA4), EC 3.1.4.46
   Glycerophosphoglycerol + H2O -> Glycerol 3-phosphate + Glycerol + H+  (cytosol)
   Genes: WP_002351189.1 or SMU75_RS03475 or SMU75_RS01595

124. anteisopentadecanoyl-Diacylglycerol kinase (IAPDGK), EC 2.7.1.107
   1,2-Dianteisopentadecanoyl-sn-glycerol + ATP -> ADP + H+ + 1,2-dianteisopentadecanoyl-sn-glycerol 3-phosphate (12-methyl-tetradecanoyl, anteiso-C15)  (cytosol)
   Genes: SMU75_RS07990 or I6L88_RS02015 [WP_002262954.1]

125. isohexadecanoyl-Diacylglycerol kinase (IHXDGK), EC 2.7.1.107
   1,2-Diisohexadecanoyl-sn-glycerol + ATP -> ADP + H+ + 1,2-diisohexadecanoyl-sn-glycerol 3-phosphate (14-methyl-pentadecanoyl, iso-C16)  (cytosol)
   Genes: SMU75_RS07990 or I6L88_RS02015 [WP_002262954.1]

126. isopentadecanoyl-Diacylglycerol kinase (IPDGK), EC 2.7.1.107
   1,2-Diisopentadecanoyl-sn-glycerol + ATP -> ADP + H+ + 1,2-diisopentadecanoyl-sn-glycerol 3-phosphate (13-methyl-tetradecanoyl, iso-C15)  (cytosol)
   Genes: SMU75_RS07990 or I6L88_RS02015 [WP_002262954.1]

127. isotetradecanoyl-Diacylglycerol kinase (ITDGK), EC 2.7.1.107
   1,2-Diisotetradecanoyl-sn-glycerol + ATP -> ADP + H+ + 1,2-diisotetradecanoyl-sn-glycerol 3-phosphate (12-methyl-tridecanoyl, iso-C14)  (cytosol)
   Genes: I6L88_RS02015 [WP_002262954.1] or SMU75_RS07990

128. Lysolecithin 2,3-acylmutase (LPCHOL23AM)
   2-Acyl-Sn-Glycero-3-Phosphocholine <-> lysophosphatidylcholine  (cytosol)
   Genes: SMU75_RS08875 or glmM [WP_002267731.1]

129. Phosphoethanolamine Cytidyltransferase (PETHCT), EC 2.7.7.14
   CTP + O-phosphonatoethanaminium(1-) + H+ -> CDP-ethanolamine(1-) + Diphosphate  (cytosol)
   Genes: SMU75_RS01505

130. Alkyl Acylglycerol Phosphoethanolamine Transferase (AGLPET)
   1-alkyl 2-acylglycerol + CDP-ethanolamine(1-) + H+ -> 1-alkyl 2-acylglycerol 3-phosphoethanolamine + CMP + H2O  (cytosol)
   Genes: WP_002265282.1 or SMU75_RS01970

Genes: SMU75_RS06380, WP_002271043.1, SMU75_RS07505, WP_002289480.1, SMU75_RS06050, WP_002265282.1, SMU75_RS01970, I6L88_RS05345, 857125.3.389.peg, SMU75_RS03085, SMU75_RS07180, WP_002265109.1, SMU75_RS01275, SMU75_RS04675, SMU75_RS07990, I6L88_RS02015, SMU75_RS01560, I6L88_RS00795, SMU75_RS01505, plsY, SMU75_RS03395, SMU75_RS07415, SMU75_RS02695, I6L88_RS06615, SMU75_RS06645, I6L88_RS03000, SMU75_RS05790, SMU75_RS01595, WP_002351189.1, SMU75_RS03475, WP_002265202.1, SMU75_RS08710, SMU75_RS08875, glmM, SMU75_RS03210, SMU75_RS08520, WP_002262451.1